Mycoplasmoidaceae_MAG_03_testmultiplegenomes (TheMEMOLab/SalmonMicrobialGenomeAtlas_SMGA): Fatty acid synthesis
Organism: an organism or community that the file does not name
6 reactions.

1. 3R 3 Hydroxypalmitoyl acyl carrier protein hydro lyase (HTDHL)
   Water + cis-tetradec-7-enoyl-[acyl-carrier protein] (n-C14:1) <-> (R)-3-Hydroxytetradecanoyl-[acyl-carrier protein]  (cytosol)

2. Myristoyl acyl carrier protein synthase (MACPOR)
   proton + Nicotinamide adenine dinucleotide - reduced + cis-tetradec-7-enoyl-[acyl-carrier protein] (n-C14:1) -> Myristoyl-ACP (n-C14:0ACP) + Nicotinamide adenine dinucleotide  (cytosol)

3. acyl-[acyl-carrier-protein] synthetase (n-C14:0) (AACPS1), EC 6.2.1.20
   acyl carrier protein + ATP + tetradecanoate (n-C14:0) -> AMP + Myristoyl-ACP (n-C14:0ACP) + Diphosphate  (cytosol)

4. acyl-[acyl-carrier-protein] synthetase  (n-C12:0) (AACPS7), EC 6.2.1.
   acyl carrier protein + ATP + laurate -> AMP + Dodecanoyl-ACP (n-C12:0ACP) + Diphosphate  (cytosol)

5. 3-hydroxy-myristoyl-ACP synthesis (KAS16)
   Dodecanoyl-ACP (n-C12:0ACP) + 2 proton + Malonyl-[acyl-carrier protein] + Nicotinamide adenine dinucleotide phosphate - reduced -> (R)-3-Hydroxytetradecanoyl-[acyl-carrier protein] + acyl carrier protein + Carbon dioxide + Nicotinamide adenine dinucleotide phosphate  (cytosol)

6. Fatty acid biosynthesis (n-C18:0), reversed (C180SNrev)
   7 acyl carrier protein + 7 Carbon dioxide + 8 Water + 16 Nicotinamide adenine dinucleotide phosphate + Octadecanoyl-ACP (n-C18:0ACP) -> Acetoacetyl-ACP + 23 proton + 7 Malonyl-[acyl-carrier protein] + 16 Nicotinamide adenine dinucleotide phosphate - reduced  (cytosol)